Transport in Roseburia faecis (metagenomic species pangenome msp_0015)
Subsystem of Gut microbiome atlas model msp_0015, a genome-scale metabolic model of Roseburia faecis (metagenomic species pangenome msp_0015). It holds 166 reactions.
The model file names no subsystems; reactions are grouped by the subsystem or pathway that their identifiers have in BiGG, VMH, KEGG or MetaCyc, so a group may be only a fragment of its pathway.

1. cytochrome-c oxidase (2 protons translocated), EC 1.9.3.1
   0.5 O2 [cytosol] + 4 H+ [cytosol] + 2 Cytochrome c2+ [cytosol] → H2O [cytosol] + 2 Cytochrome c3+ [cytosol] + 2 H+ [extracellularC]

2. t_Cl
   Cl- [boundary] ⇌ Cl- [cytosol]

3. t_Sulfate
   Sulfate [boundary] ⇌ Sulfate [cytosol]

4. t_Cu2+
   Cu2+ [boundary] ⇌ Cu2+ [cytosol]

5. t_Mg
   Mg [boundary] ⇌ Mg [cytosol]

6. t_Ca2+
   Ca2+ [boundary] ⇌ Ca2+ [cytosol]

7. t_NH3
   NH3 [boundary] ⇌ NH3 [cytosol]

8. t_H2O
   H2O [boundary] ⇌ H2O [cytosol]

9. t_Biomass
   Biomass [boundary] ⇌ Biomass [cytosol]

10. t_Butyrate
   Butyrate [boundary] ⇌ Butyrate [cytosol]

11. t_D-Lactate
   D-Lactate [boundary] ⇌ D-Lactate [cytosol]

12. t_Ethanol
   Ethanol [boundary] ⇌ Ethanol [cytosol]

13. t_Formate
   Formate [boundary] ⇌ Formate [cytosol]

14. t_H2
   H2 [boundary] ⇌ H2 [cytosol]

15. t_L-Lactate
   L-Lactate [boundary] ⇌ L-Lactate [cytosol]

16. t_Nitrite
   Nitrite [boundary] ⇌ Nitrite [cytosol]

17. t_Phosphate
   Phosphate [boundary] ⇌ Phosphate [cytosol]

18. t_Propionate
   Propionate [boundary] ⇌ Propionate [cytosol]

19. t_O2
   O2 [boundary] ⇌ O2 [cytosol]

20. t_D-Glucose
   D-Glucose [boundary] ⇌ D-Glucose [cytosol]

21. t_CO2
   CO2 [boundary] ⇌ CO2 [cytosol]

22. t_Acetate
   Acetate [boundary] ⇌ Acetate [cytosol]

23. t_Succinate
   Succinate [boundary] ⇌ Succinate [cytosol]

24. t_(S,S)-2,3-Butanediol
   (S,S)-2,3-Butanediol [boundary] ⇌ (S,S)-2,3-Butanediol [cytosol]

25. t_BDOH
   BDOH [boundary] ⇌ BDOH [cytosol]

26. t_H2S
   H2S [boundary] ⇌ H2S [cytosol]

27. t_Fe2
   Fe2+ [boundary] ⇌ Fe2+ [cytosol]

28. t_fe3
   fe3 [boundary] ⇌ fe3 [cytosol]

29. t_Acetaldehyde
   Acetaldehyde [boundary] ⇌ Acetaldehyde [cytosol]

30. t_Adenosine
   Adenosine [boundary] ⇌ Adenosine [cytosol]

31. t_AMP
   AMP [boundary] ⇌ AMP [cytosol]

32. t_Amylotriose
   Amylotriose [boundary] ⇌ Amylotriose [cytosol]

33. t_BIOT
   BIOT [boundary] ⇌ BIOT [cytosol]

34. t_Choline
   Choline [boundary] ⇌ Choline [cytosol]

35. t_Cytidine
   Cytidine [boundary] ⇌ Cytidine [cytosol]

36. t_Cytosine
   Cytosine [boundary] ⇌ Cytosine [cytosol]

37. t_DAlanine
   D-Alanine [boundary] ⇌ D-Alanine [cytosol]

38. t_Deoxyadenosine
   Deoxyadenosine [boundary] ⇌ Deoxyadenosine [cytosol]

39. t_Deoxycytidine
   Deoxycytidine [boundary] ⇌ Deoxycytidine [cytosol]

40. t_Deoxyguanosine
   Deoxyguanosine [boundary] ⇌ Deoxyguanosine [cytosol]

41. t_Deoxyinosine
   Deoxyinosine [boundary] ⇌ Deoxyinosine [cytosol]

42. t_Deoxyuridine
   Deoxyuridine [boundary] ⇌ Deoxyuridine [cytosol]

43. t_DRibose
   D-Ribose [boundary] ⇌ D-Ribose [cytosol]

44. t_DSerine
   D-Serine [boundary] ⇌ D-Serine [cytosol]

45. t_GLUM
   GLUM [boundary] ⇌ GLUM [cytosol]

46. t_Glycerol
   Glycerol [boundary] ⇌ Glycerol [cytosol]

47. t_GSH
   GSH [boundary] ⇌ GSH [cytosol]

48. t_Guanine
   Guanine [boundary] ⇌ Guanine [cytosol]

49. t_H2S2O3
   H2S2O3 [boundary] ⇌ H2S2O3 [cytosol]

50. t_Heme
   Heme [boundary] ⇌ Heme [cytosol]

51. t_Homocysteine
   Homocysteine [boundary] ⇌ Homocysteine [cytosol]

52. t_HYXN
   HYXN [boundary] ⇌ HYXN [cytosol]

53. t_Inosine
   Inosine [boundary] ⇌ Inosine [cytosol]

54. t_LACT
   LACT [boundary] ⇌ LACT [cytosol]

55. t_LAlanine
   L-Alanine [boundary] ⇌ L-Alanine [cytosol]

56. t_LArabinose
   L-Arabinose [boundary] ⇌ L-Arabinose [cytosol]

57. t_LArginine
   L-Arginine [boundary] ⇌ L-Arginine [cytosol]

58. t_LAsparagine
   L-Asparagine [boundary] ⇌ L-Asparagine [cytosol]

59. t_LAspartate
   L-Aspartate [boundary] ⇌ L-Aspartate [cytosol]

60. t_LCysteine
   L-Cysteine [boundary] ⇌ L-Cysteine [cytosol]

61. t_LGlutamate
   L-Glutamate [boundary] ⇌ L-Glutamate [cytosol]

62. t_LGlutamine
   L-Glutamine [boundary] ⇌ L-Glutamine [cytosol]

63. t_LHistidine
   L-Histidine [boundary] ⇌ L-Histidine [cytosol]

64. t_LInositol
   L-Inositol [boundary] ⇌ L-Inositol [cytosol]

65. t_LIsoleucine
   L-Isoleucine [boundary] ⇌ L-Isoleucine [cytosol]

66. t_LLeucine
   L-Leucine [boundary] ⇌ L-Leucine [cytosol]

67. t_LLysine
   L-Lysine [boundary] ⇌ L-Lysine [cytosol]

68. t_LMethionine
   L-Methionine [boundary] ⇌ L-Methionine [cytosol]

69. t_LPhenylalanine
   L-Phenylalanine [boundary] ⇌ L-Phenylalanine [cytosol]

70. t_LThreonine
   L-Threonine [boundary] ⇌ L-Threonine [cytosol]

71. t_LTryptophan
   L-Tryptophan [boundary] ⇌ L-Tryptophan [cytosol]

72. t_LTyrosine
   L-Tyrosine [boundary] ⇌ L-Tyrosine [cytosol]

73. t_LValine
   L-Valine [boundary] ⇌ L-Valine [cytosol]

74. t_Maltose
   Maltose [boundary] ⇌ Maltose [cytosol]

75. t_Niacin
   Niacin [boundary] ⇌ Niacin [cytosol]

76. t_Ornithine
   Ornithine [boundary] ⇌ Ornithine [cytosol]

77. t_PPi
   PPi [boundary] ⇌ PPi [cytosol]

78. t_Pyridoxol
   Pyridoxol [boundary] ⇌ Pyridoxol [cytosol]

79. t_XAN
   XAN [boundary] ⇌ XAN [cytosol]

80. t_1,3Propanediol
   1,3-Propanediol [boundary] ⇌ 1,3-Propanediol [cytosol]

81. t_5Deoxyadenosine
   5'-Deoxyadenosine [boundary] ⇌ 5'-Deoxyadenosine [cytosol]

82. t_Acetoacetate
   Acetoacetate [boundary] ⇌ Acetoacetate [cytosol]

83. t_Calomide
   Calomide [boundary] ⇌ Calomide [cytosol]

84. t_Carnosine
   Carnosine [boundary] ⇌ Carnosine [cytosol]

85. t_Cbl
   Cbl [boundary] ⇌ Cbl [cytosol]

86. t_Citrate
   Citrate [boundary] ⇌ Citrate [cytosol]

87. t_CysGly
   Cys-Gly [boundary] ⇌ Cys-Gly [cytosol]

88. t_Dulcose
   Dulcose [boundary] ⇌ Dulcose [cytosol]

89. t_Glycine
   Glycine [boundary] ⇌ Glycine [cytosol]

90. t_Glycolaldehyde
   Glycolaldehyde [boundary] ⇌ Glycolaldehyde [cytosol]

91. t_LProline
   L-Proline [boundary] ⇌ L-Proline [cytosol]

92. t_Maltohexaose
   Maltohexaose [boundary] ⇌ Maltohexaose [cytosol]

93. t_Methanol
   Methanol [boundary] ⇌ Methanol [cytosol]

94. t_NAcetylDglucosamine
   N-Acetyl-D-glucosamine [boundary] ⇌ N-Acetyl-D-glucosamine [cytosol]

95. t_PM
   PM [boundary] ⇌ PM [cytosol]

96. t_Putrescine
   Putrescine [boundary] ⇌ Putrescine [cytosol]

97. t_Pyridoxal
   Pyridoxal [boundary] ⇌ Pyridoxal [cytosol]

98. t_Riboflavin
   Riboflavin [boundary] ⇌ Riboflavin [cytosol]

99. t_Sorbitol
   Sorbitol [boundary] ⇌ Sorbitol [cytosol]

100. t_Spermidine
   Spermidine [boundary] ⇌ Spermidine [cytosol]

101. t_Sucrose
   Sucrose [boundary] ⇌ Sucrose [cytosol]

102. t_Taurine
   Taurine [boundary] ⇌ Taurine [cytosol]

103. t_Thiamin
   Thiamin [boundary] ⇌ Thiamin [cytosol]

104. t_Thymidine
   Thymidine [boundary] ⇌ Thymidine [cytosol]

105. t_Thyminose
   Thyminose [boundary] ⇌ Thyminose [cytosol]

106. t_Uracil
   Uracil [boundary] ⇌ Uracil [cytosol]

107. t_Uridine
   Uridine [boundary] ⇌ Uridine [cytosol]

108. t_Mn2+
   Mn2+ [boundary] ⇌ Mn2+ [cytosol]

109. t_Formaldehyde
   Formaldehyde [boundary] ⇌ Formaldehyde [cytosol]

110. t_Fumarate
   Fumarate [boundary] ⇌ Fumarate [cytosol]

111. t_Oxidized glutathione
   Oxidized glutathione [boundary] ⇌ Oxidized glutathione [cytosol]

112. t_Adenine
   Adenine [boundary] ⇌ Adenine [cytosol]

113. t_Nicotinamide
   Nicotinamide [boundary] ⇌ Nicotinamide [cytosol]

114. t_4-Hydroxybenzoate
   4-Hydroxybenzoate [boundary] ⇌ 4-Hydroxybenzoate [cytosol]

115. t_Co2+
   Co2+ [boundary] ⇌ Co2+ [cytosol]

116. t_D-Glutamate
   D-Glutamate [boundary] ⇌ D-Glutamate [cytosol]

117. t_Chorismate
   Chorismate [boundary] ⇌ Chorismate [cytosol]

118. t_Folate
   Folate [boundary] ⇌ Folate [cytosol]

119. t_N-Acetyl-D-mannosamine
   N-Acetyl-D-mannosamine [boundary] ⇌ N-Acetyl-D-mannosamine [cytosol]

120. t_Siroheme
   Siroheme [boundary] ⇌ Siroheme [cytosol]

121. t_Selenate
   Selenate [boundary] ⇌ Selenate [cytosol]

122. t_Menaquinone 7
   Menaquinone 7 [boundary] ⇌ Menaquinone 7 [cytosol]

123. NADH dehydrogenase (menaquinone-7 & 4 protons), EC 1.6.5.3
   NADH [cytosol] + 5 H+ [cytosol] + Menaquinone 7 [cytosol] → NAD [cytosol] + mql7 [cytosol] + 4 H+ [extracellularC]

124. NADH dehydrogenase (Menaquinone 7 & 2 protons)
   NADH [cytosol] + 3 H+ [cytosol] + Menaquinone 7 [cytosol] → NAD [cytosol] + mql7 [cytosol] + 2 H+ [extracellularC]

125. t_2-Demethylmenaquinone 8
   2-Demethylmenaquinone 8 [boundary] ⇌ 2-Demethylmenaquinone 8 [cytosol]

126. NADH dehydrogenase (demethylmenaquinone-8 & 3 protons) (periplasm), EC 1.6.5.3
   NADH [cytosol] + 2-Demethylmenaquinone 8 [cytosol] + H+ [extracellularC] → NAD [cytosol] + 2-Demethylmenaquinol 8 [cytosol]

127. NADH dehydrogenase (demethylmenaquinone-8 & 2.8 protons), EC 1.6.5.3
   NADH [cytosol] + 3.8 H+ [cytosol] + 2-Demethylmenaquinone 8 [cytosol] → NAD [cytosol] + 2-Demethylmenaquinol 8 [cytosol] + 2.8 H+ [extracellularC]

128. t_Menaquinone 8
   Menaquinone 8 [boundary] ⇌ Menaquinone 8 [cytosol]

129. NADH dehydrogenase (menaquinone-8 & 3 protons) (periplasm), EC 1.6.5.3
   NADH [cytosol] + 4 H+ [cytosol] + Menaquinone 8 [cytosol] → NAD [cytosol] + Menaquinol 8 [cytosol] + 3 H+ [extracellularC]

130. NADH dehydrogenase (menaquinone-8 & 2 protons), EC 1.6.5.3
   NADH [cytosol] + 3 H+ [cytosol] + Menaquinone 8 [cytosol] → NAD [cytosol] + Menaquinol 8 [cytosol] + 2 H+ [extracellularC]

131. t_Ubiquinone-8
   Ubiquinone-8 [boundary] ⇌ Ubiquinone-8 [cytosol]

132. t_2-Oxobutyrate
   2-Oxobutyrate [boundary] ⇌ 2-Oxobutyrate [cytosol]

133. t_3MOP
   3MOP [boundary] ⇌ 3MOP [cytosol]

134. t_ABEE
   ABEE [boundary] ⇌ ABEE [cytosol]

135. t_Neu5Ac
   Neu5Ac [boundary] ⇌ Neu5Ac [cytosol]

136. t_Glycerol-3-phosphate
   Glycerol-3-phosphate [boundary] ⇌ Glycerol-3-phosphate [cytosol]

137. t_H+
   H+ [boundary] ⇌ H+ [cytosol]

138. t_indol
   indol [boundary] ⇌ indol [cytosol]

139. t_Nicotinamide ribonucleotide
   Nicotinamide ribonucleotide [boundary] ⇌ Nicotinamide ribonucleotide [cytosol]

140. t_PAN
   PAN [boundary] ⇌ PAN [cytosol]

141. t_Pyridoxal phosphate
   Pyridoxal phosphate [boundary] ⇌ Pyridoxal phosphate [cytosol]

142. t_Zn2+
   Zn2+ [boundary] ⇌ Zn2+ [cytosol]

143. t_1,2-Diacyl-sn-glycerol dioctadecanoyl
   1,2-Diacyl-sn-glycerol dioctadecanoyl [boundary] ⇌ 1,2-Diacyl-sn-glycerol dioctadecanoyl [cytosol]

144. t_meso-2,6-Diaminopimelate
   meso-2,6-Diaminopimelate [boundary] ⇌ meso-2,6-Diaminopimelate [cytosol]

145. t_L-Serine
   L-Serine [boundary] ⇌ L-Serine [cytosol]

146. t_D-Fructose
   D-Fructose [boundary] ⇌ D-Fructose [cytosol]

147. t_D-Mannose
   D-Mannose [boundary] ⇌ D-Mannose [cytosol]

148. t_Oxalate
   Oxalate [boundary] ⇌ Oxalate [cytosol]

149. t_L-Rhamnose
   L-Rhamnose [boundary] ⇌ L-Rhamnose [cytosol]

150. t_beta D-Galactose
   beta D-Galactose [boundary] ⇌ beta D-Galactose [cytosol]

151. t_L-Fucose
   L-Fucose [boundary] ⇌ L-Fucose [cytosol]

152. t_Arabinan
   Arabinan [boundary] ⇌ Arabinan [cytosol]

153. t_Starch
   Starch [boundary] ⇌ Starch [cytosol]

154. t_octanoate
   octanoate [boundary] ⇌ octanoate [cytosol]

155. t_Melibiose
   Melibiose [boundary] ⇌ Melibiose [cytosol]

156. t_Amylose
   Amylose [boundary] ⇌ Amylose [cytosol]

157. t_Raffinose_Melitose
   Melitose [boundary] ⇌ Melitose [cytosol]

158. t_Isovaleric_acid
   Isovaleric acid [boundary] ⇌ Isovaleric acid [cytosol]

159. t_H2O2
   H2O2 [boundary] ⇌ H2O2 [cytosol]

160. NADH dehydrogenase (ubiquinone-8 & 3 protons) (periplasm), EC 1.6.5.3
   NADH [cytosol] + 4 H+ [cytosol] + Ubiquinone-8 [cytosol] → NAD [cytosol] + Ubiquinol-8 [cytosol] + 3 H+ [extracellularC]

161. NADH:ubiquinone oxidoreductase, EC 1.6.5.3, 1.6.99.3
   QH2 [cytosol] → Q [cytosol] + 2 H+ [extracellularC]

162. NADH dehydrogenase (ubiquinone-8 & 4 protons), EC 1.6.5.3
   NADH [cytosol] + 5 H+ [cytosol] + Ubiquinone-8 [cytosol] → NAD [cytosol] + Ubiquinol-8 [cytosol] + 4 H+ [extracellularC]

163. NADH dehydrogenase (methylmenaquinone-7 & 4 protons), EC 1.6.5.3
   NADH [cytosol] + 5 H+ [cytosol] + methylmenaquinone 7 [cytosol] → NAD [cytosol] + methymenaquinol 7 [cytosol] + 4 H+ [extracellularC]

164. NADH dehydrogenase (ubiquinone-8 & 3.5 protons), EC 1.6.5.3
   NADH [cytosol] + 4.5 H+ [cytosol] + Ubiquinone-8 [cytosol] → NAD [cytosol] + Ubiquinol-8 [cytosol] + 3.5 H+ [extracellularC]

165. t_Sulfite
   Sulfite [boundary] ⇌ Sulfite [cytosol]

166. t_Nitrogen
   N2 [boundary] ⇌ N2 [cytosol]